Quorum sensing - Neomoorella thermoacetica DSM 521
KEGG pathway mtho02024
Organism: Neomoorella thermoacetica DSM 521 (Prokaryotes > Bacteria > Clostridia > Neomoorella)
Derived from the reference map by orthology, which does not show that the pathway is active here.
Class: Cellular Processes > Cellular community - prokaryotes

[Interactions and regulation (reference wiring, genes placed by orthology)]
* spo0F1/spo0F2 activates spo0A1 by phosphorylation.

[Genes]
* hfq (MOTHE_c10770): RNA-binding protein Hfq [K03666]
* trpE (MOTHE_c13270): anthranilate synthase component 1 [K01657; EC 4.1.3.27]
* pabA (MOTHE_c13260): aminodeoxychorismate/anthranilate synthase component 2 [K01658; EC 4.1.3.27]
* MOTHE_c25870: hypothetical protein [K01999]
* livH (MOTHE_c25860): high-affinity branched-chain amino acid transport system permease protein LivH [K01997]
* MOTHE_c25850: leucine/isoleucine/valine transporter permease subunit [K01998]
* lptB (MOTHE_c25840): lipopolysaccharide export system ATP-binding protein LptB [K01995]
* livF (MOTHE_c25830): high-affinity branched-chain amino acid transport ATP-binding protein LivF [K01996]
* lcfB1 (MOTHE_c04420): long-chain-fatty-acid--CoA ligase [K01897; EC 6.2.1.3]
* fnr (MOTHE_c07690): anaerobic regulatory protein [K10914]
* ribD (MOTHE_c08680): riboflavin biosynthesis protein RibD [K11752; EC 3.5.4.26, 1.1.1.193]
* MOTHE_c01060: hypothetical protein [K09936]
* MOTHE_c08580: hypothetical protein [K07800]
* agrB (MOTHE_c15760): accessory gene regulator protein B [K07813]
* yidC (MOTHE_c26070): membrane protein insertase YidC [K03217]
* secE (MOTHE_c25550): protein translocase subunit SecE [K03073]
* MOTHE_c02870: preprotein translocase subunit SecG [K03075]
* secY (MOTHE_c25210): protein translocase subunit SecY [K03076]
* MOTHE_c17000: preprotein translocase subunit YajC [K03210]
* secA (MOTHE_c02430): protein translocase subunit SecA [K03070; EC 7.4.2.8]
* ftsY (MOTHE_c09190): signal recognition particle receptor FtsY [K03110]
* ffh (MOTHE_c09230): signal recognition particle protein [K03106; EC 3.6.5.4]
* degU (MOTHE_c09320): transcriptional regulatory protein DegU [K07692]
* spo0F1 (MOTHE_c22220): sporulation initiation phosphotransferase F [K02490]
* spo0F2 (MOTHE_c24860): sporulation initiation phosphotransferase F [K02490]
* spo0A1 (MOTHE_c14950): stage 0 sporulation protein A [K07699]
